One subsystem of Lactobacillus taiwanensis strain 107q (Tjmoutinho/Lactobacillus), a genome-scale metabolic model of Lactobacillus taiwanensis: 6 reactions and 6 genes.
The model file names no subsystems; reactions are grouped by the subsystem or pathway that their identifiers have in BiGG, VMH, KEGG or MetaCyc, so a group may be only a fragment of its pathway.

- ATP + L-Fucose <-> ADP + H+ + L-Fucose 1-phosphate in the cytosol. ATP:6-deoxy-L-galactose 1-phosphotransferase (EC 2.7.1.52), encoded by 508451_._22_._peg_._1741.
- ATP + D-Fructose <-> ADP + H+ + D-fructose-1-phosphate in the cytosol. ATP:D-fructose 1-phosphotransferase (EC 2.7.1.3), encoded by 508451_._22_._peg_._72.
- ATP + D-fructose-1-phosphate <-> ADP + H+ + D-fructose-1,6-bisphosphate in the cytosol. ATP:D-fructose-1-phosphate 6-phosphotransferase (EC 2.7.1.56), encoded by 508451_._22_._peg_._1741 or 508451_._22_._peg_._948.
- D-fructose-1-phosphate <-> Glycerone-phosphate + D-Glyceraldehyde in the cytosol. D-Fructose 1-phosphate D-glyceraldehyde-3-phosphate-lyase (EC 4.1.2.13), encoded by 508451_._22_._peg_._2088.
- L-Rhamnulose 1-phosphate <-> Glycerone-phosphate + L-Lactaldehyde in the cytosol. L-Rhamnulose-1-phosphate lactaldehyde-lyase (EC 4.1.2.19), encoded by 508451_._22_._peg_._1415.
- ATP + D-Glyceraldehyde <-> ADP + H+ + Glyceraldehyde3-phosphate in the cytosol. ATP:D-glyceraldehyde 3-phosphotransferase (EC 2.7.1.28), encoded by 508451_._22_._peg_._2215.

Genes: 508451_._22_._peg_._2215, 508451_._22_._peg_._1741, 508451_._22_._peg_._948, 508451_._22_._peg_._72, 508451_._22_._peg_._2088, 508451_._22_._peg_._1415

Subsystem: Fructose and mannose metabolism